AGORA 1.03 Staphylococcus simulans ACS-120-V-Sch1: Sulfur metabolism
Organism: Staphylococcus simulans ACS-120-V-Sch1
5 reactions and 9 genes.

reaction | equation | compartment | EC | gene rule | PMID
APSRmq: Adenosine phosphosulfate reductase (Menaquinol) | Menaquinol 8 + Phosphoadenosine phosphosulfate -> 2 H+ + Menaquinone 8 + adenosine 3,5-bismonophosphate(4-) + Sulfite | cytosol | - | 883166.5.peg.830 | -
TSULST: Thiosulfate thiol sulfurtransferase | 2 Reduced glutathione + thiosulfate(2-) <-> Oxidized glutathione + Hydrogen sulfide + Sulfite | cytosol | - | g.28050.CDS.1412 or g.28050.CDS.1597 or g.28050.CDS.1915 | -
SADT2: Sulfate adenyltransferase | ATP + GTP + H2O + sulfate -> 5-adenylyl sulfate(2-) + GDP + phosphate + Diphosphate | cytosol | 2.7.7.4 | 883166.5.peg.835 | -
PAAMOR: AMP,sulfite:thioredoxin-disulfide oxidoreductase(adenosine-5-phosphosulfate-forming) | H2O + Phosphoadenosine phosphosulfate + Reduced thioredoxin -> AMP + 2 H+ + phosphate + Sulfite + Oxidized thioredoxin | cytosol | - | g.28050.CDS.207 and g.28050.CDS.207 | -
TRDRr: Thioredoxin reductase (EC 1.8.1.9) | H+ + NADPH + Oxidized thioredoxin <-> NADP+ + Reduced thioredoxin | cytosol | - | g.28050.CDS.772 or g.28050.CDS.2181 or g.28050.CDS.1886 | -